# Microbial metabolism in diverse environments - Citrobacter sp. TSA-1 (part 2 of 2)
KEGG pathway cib01120
Organism: Citrobacter sp. TSA-1 (Prokaryotes > Bacteria > Enterobacteria > Citrobacter)
Genes are placed on KEGG's reference pathway by orthology. The organism may not use every step.

[Further reactions]
  Succinate semialdehyde <=> Succinate. Succinate semialdehyde + NADP+ + H2O <=> Succinate + NADPH + H+ (R00714, EC 1.2.1.16, 1.2.1.79). Catalysed by succinate-semialdehyde dehydrogenase / glutarate-semialdehyde dehydrogenase: gabD; succinate-semialdehyde dehydrogenase: sad.
  (S)-3-Hydroxybutanoyl-CoA <=> Acetoacetyl-CoA. (S)-3-Hydroxybutanoyl-CoA + NADP+ <=> Acetoacetyl-CoA + NADPH + H+ (R01976, EC 1.1.1.157). Catalysed by 3-hydroxybutyryl-CoA dehydrogenase: HF677_011845.
  L-Glutamate <=> L-Glutamine. 2 L-Glutamate + NADP+ <=> L-Glutamine + 2-Oxoglutarate + NADPH + H+ (R00114, EC 1.4.1.13). Catalysed by glutamate synthase (NADPH) large chain: gltB; glutamate synthase (NADPH) small chain: HF677_002330.
  L-Glutamate <=> 2-Oxoglutarate. L-Glutamate + NAD+ + H2O <=> 2-Oxoglutarate + Ammonia + NADH + H+ (R00243, EC 1.4.1.3). Catalysed by glutamate dehydrogenase (NAD(P)+): HF677_010465.
  2-Oxoglutarate <=> Succinyl-CoA. 2-Oxoglutarate + CoA + NAD+ <=> Succinyl-CoA + CO2 + NADH + H+ (R08549, EC 1.2.1.105). Catalysed by 2-oxoglutarate dehydrogenase E1 component: sucA (HF677_016295); dihydrolipoyl dehydrogenase: lpdA; 2-oxoglutarate dehydrogenase E2 component (dihydrolipoamide succinyltransferase): odhB (HF677_016290).
  4-Aminobutanoate <=> Succinate semialdehyde. 4-Aminobutanoate + 2-Oxoglutarate <=> Succinate semialdehyde + L-Glutamate (R01648, EC 2.6.1.19). Catalysed by 4-aminobutyrate aminotransferase: puuE (HF677_012755); 4-aminobutyrate aminotransferase / (S)-3-amino-2-methylpropionate transaminase / 5-aminovalerate transaminase: gabT.
  L-Glutamate <=> L-Glutamyl-tRNA(Glu). tRNA(Glu) + L-Glutamate + ATP <=> L-Glutamyl-tRNA(Glu) + Diphosphate + AMP (R05578, EC 6.1.1.17). Catalysed by glutamyl-tRNA synthetase: gltX (HF677_006990).
  L-Glutamyl-tRNA(Glu) <=> (S)-4-Amino-5-oxopentanoate. L-Glutamyl-tRNA(Glu) + NADPH + H+ <=> (S)-4-Amino-5-oxopentanoate + tRNA(Glu) + NADP+ (R04109, EC 1.2.1.70). Catalysed by glutamyl-tRNA reductase: hemA (HF677_010680).
  (S)-4-Amino-5-oxopentanoate <=> 5-Aminolevulinate. 5-Aminolevulinate <=> (S)-4-Amino-5-oxopentanoate (R02272, EC 5.4.3.8). Catalysed by glutamate-1-semialdehyde 2,1-aminomutase: hemL (HF677_019160).
  5-Aminolevulinate <=> Porphobilinogen. 2 5-Aminolevulinate <=> Porphobilinogen + 2 H2O (R00036, EC 4.2.1.24). Catalysed by porphobilinogen synthase: hemB (HF677_018100).
  Porphobilinogen <=> Hydroxymethylbilane. 4 Porphobilinogen + H2O <=> Hydroxymethylbilane + 4 Ammonia (R00084, EC 2.5.1.61). Catalysed by hydroxymethylbilane synthase: hemC (HF677_024460).
  Hydroxymethylbilane <=> Uroporphyrinogen III. Hydroxymethylbilane <=> Uroporphyrinogen III + H2O (R03165, EC 4.2.1.75). Catalysed by uroporphyrinogen-III synthase: hemD (HF677_024455).
  Uroporphyrinogen III <=> Precorrin 2. 2 S-Adenosyl-L-methionine + Uroporphyrinogen III <=> 2 S-Adenosyl-L-homocysteine + Precorrin 2 (R03194, EC 2.1.1.107). Catalysed by uroporphyrin-III C-methyltransferase / precorrin-2 dehydrogenase / sirohydrochlorin ferrochelatase: cobA (HF677_001575); uroporphyrin-III C-methyltransferase: cobA (HF677_016215); uroporphyrin-III C-methyltransferase: hemX (HF677_024450).
  Precorrin 2 <=> Sirohydrochlorin. Precorrin 2 + NAD+ <=> Sirohydrochlorin + NADH + H+ (R03947, EC 1.3.1.76). Catalysed by uroporphyrin-III C-methyltransferase / precorrin-2 dehydrogenase / sirohydrochlorin ferrochelatase: cobA.
  Isocitrate <=> Glyoxylate. Isocitrate <=> Succinate + Glyoxylate (R00479, EC 4.1.3.1). Catalysed by isocitrate/methylisocitrate lyase: aceA.
  3-Phospho-D-glycerate <=> 3-Phosphonooxypyruvate. 3-Phospho-D-glycerate + NAD+ <=> 3-Phosphonooxypyruvate + NADH + H+ (R01513, EC 1.1.1.95). Catalysed by D-3-phosphoglycerate dehydrogenase / 2-oxoglutarate reductase: serA (HF677_004065).
  Glycerone phosphate <=> Methylglyoxal. Glycerone phosphate <=> Methylglyoxal + Orthophosphate (R01016, EC 4.2.3.3). Catalysed by methylglyoxal synthase: mgsA (HF677_015060).
  D-Ribose 5-phosphate <=> 5-Phospho-alpha-D-ribose 1-diphosphate. ATP + D-Ribose 5-phosphate <=> AMP + 5-Phospho-alpha-D-ribose 1-diphosphate (R01049, EC 2.7.6.1). Catalysed by ribose-phosphate pyrophosphokinase: prs (HF677_010665).
  L-Serine <=> O-Acetyl-L-serine. L-Serine + Acetyl-CoA <=> O-Acetyl-L-serine + CoA (R00586, EC 2.3.1.30). Catalysed by serine O-acetyltransferase: cysE (HF677_000590).
  Hydrogen sulfide + O-Acetyl-L-serine <=> Acetate + L-Cysteine. O-Acetyl-L-serine + Hydrogen sulfide <=> L-Cysteine + Acetate (R00897, EC 2.5.1.47). Catalysed by cysteine synthase: cysK (HF677_006930), HF677_017660.
  L-Serine <=> 5,10-Methylenetetrahydromethanopterin. L-Serine + 5,6,7,8-Tetrahydromethanopterin <=> 5,10-Methylenetetrahydromethanopterin + Glycine + H2O (R09099, EC 2.1.2.1). Catalysed by glycine hydroxymethyltransferase: glyA.
  2-Phospho-D-glycerate <=> 3-Phospho-D-glycerate (R01518, EC 5.4.2.11, 5.4.2.12). Catalysed by 2,3-bisphosphoglycerate-dependent phosphoglycerate mutase: gpmA (HF677_016050); 2,3-bisphosphoglycerate-independent phosphoglycerate mutase: gpmM (HF677_000565); 2,3-bisphosphoglycerate-dependent phosphoglycerate mutase: gpmB (HF677_020000).
  alpha-D-Glucose 6-phosphate <=> beta-D-Fructose 6-phosphate (R02740, EC 5.3.1.9). Catalysed by glucose-6-phosphate isomerase: pgi; glucose-6-phosphate isomerase, archaeal: HF677_019795, HF677_019800.
  4-Maleylacetoacetate <=> 4-Fumarylacetoacetate (R03181, EC 5.2.1.2). Catalysed by maleylacetoacetate isomerase: maiA (HF677_008435).
  2,5-Dihydroxybenzoate <=> Maleylpyruvate. 2,5-Dihydroxybenzoate + Oxygen <=> Maleylpyruvate (R02656, EC 1.13.11.4). Catalysed by gentisate 1,2-dioxygenase: gtdA (HF677_008425).
  3-Fumarylpyruvate <=> Fumarate + Pyruvate. 3-Fumarylpyruvate + H2O <=> Fumarate + Pyruvate (R01085, EC 3.7.1.20). Catalysed by fumarylpyruvate hydrolase: HF677_008430.
  4-Hydroxybenzoate <=> Phenol. 4-Hydroxybenzoate <=> Phenol + CO2 (R01238, EC 4.1.1.61). Catalysed by flavin prenyltransferase: HF677_007575.
  Formate <=> CO2. Formate + NAD+ <=> H+ + CO2 + NADH (R00519, EC 1.17.1.9). Catalysed by formate dehydrogenase major subunit: fdnG (HF677_022900); formate dehydrogenase iron-sulfur subunit: fdoH (HF677_022905); formate dehydrogenase subunit gamma: fdoI (HF677_022910).
  3-Hydroxybenzoate <=> 2,5-Dihydroxybenzoate. 3-Hydroxybenzoate + Oxygen + NADH + H+ <=> 2,5-Dihydroxybenzoate + NAD+ + H2O (R02589, EC 1.14.13.24). Catalysed by 3-hydroxybenzoate 6-monooxygenase: HF677_008440.
  S-(Hydroxymethyl)glutathione <=> S-Formylglutathione. S-(Hydroxymethyl)glutathione + NAD+ <=> S-Formylglutathione + NADH + H+ (R06983, EC 1.1.1.284). Catalysed by S-(hydroxymethyl)glutathione dehydrogenase / alcohol dehydrogenase: HF677_011430.
  S-Formylglutathione <=> Formate. S-Formylglutathione + H2O <=> Formate + Glutathione (R00527, EC 3.1.2.12). Catalysed by S-formylglutathione hydrolase: fghA (HF677_008345).
  D-Gluconic acid <=> 6-Phospho-D-gluconate. ATP + D-Gluconic acid <=> ADP + 6-Phospho-D-gluconate (R01737, EC 2.7.1.12). Catalysed by gluconokinase: gntK (HF677_001325), idnK (HF677_020535).
  D-Gluconic acid <=> 2-Keto-D-gluconic acid. D-Gluconic acid + NADP+ <=> 2-Keto-D-gluconic acid + NADPH + H+ (R01739, EC 1.1.1.215). Catalysed by glyoxylate/hydroxypyruvate/2-ketogluconate reductase: ghrB.
  2-Dehydro-3-deoxy-D-gluconate <=> (4S)-4,6-Dihydroxy-2,5-dioxohexanoate. 2-Dehydro-3-deoxy-D-gluconate + NAD+ <=> (4S)-4,6-Dihydroxy-2,5-dioxohexanoate + NADH + H+ (R01542, EC 1.1.1.127). Catalysed by 2-dehydro-3-deoxy-D-gluconate 5-dehydrogenase: kduD (HF677_004365).
  L-Aspartate 4-semialdehyde <=> (2S,4S)-4-Hydroxy-2,3,4,5-tetrahydrodipicolinate. L-Aspartate 4-semialdehyde + Pyruvate <=> (2S,4S)-4-Hydroxy-2,3,4,5-tetrahydrodipicolinate + H2O (R10147, EC 4.3.3.7). Catalysed by 4-hydroxy-tetrahydrodipicolinate synthase: dapA (HF677_006645).
  L-2,4-Diaminobutanoate <=> 1,3-Diaminopropane. L-2,4-Diaminobutanoate <=> 1,3-Diaminopropane + CO2 (R07650, EC 4.1.1.86). Catalysed by L-2,4-diaminobutyrate decarboxylase: HF677_010655.
  3-Hydroxypimeloyl-CoA <=> 3-Oxopimeloyl-CoA. 3-Hydroxypimeloyl-CoA + NAD+ <=> 3-Oxopimeloyl-CoA + NADH + H+ (R05305, EC 1.1.1.35). Catalysed by 3-hydroxyacyl-CoA dehydrogenase / enoyl-CoA hydratase / 3-hydroxybutyryl-CoA epimerase: fadJ; 3-hydroxyacyl-CoA dehydrogenase / enoyl-CoA hydratase / 3-hydroxybutyryl-CoA epimerase / enoyl-CoA isomerase: fadB.
  3-Oxopimeloyl-CoA <=> Glutaryl-CoA. 3-Oxopimeloyl-CoA + CoA <=> Glutaryl-CoA + Acetyl-CoA (R05586, EC 2.3.1.16). Catalysed by acetyl-CoA acyltransferase: fadI, fadA.
  Urea <=> HCO3- + Ammonia. Urea + 2 H2O <=> HCO3- + 2 Ammonia (R13420, EC 3.5.1.5). Catalysed by urease subunit alpha: ureC (HF677_003135); urease subunit beta: HF677_003140; urease subunit gamma: HF677_003145.
  Ammonia <=> L-Glutamine. ATP + L-Glutamate + Ammonia <=> ADP + Orthophosphate + L-Glutamine (R00253, EC 6.3.1.2). Catalysed by glutamine synthetase: glnA (HF677_023020).
  Dimethyl sulfide <=> Dimethyl sulfoxide. Dimethyl sulfide + Menaquinone + H2O <=> Dimethyl sulfoxide + Menaquinol (R09501, EC 1.8.5.3). Catalysed by anaerobic dimethyl sulfoxide reductase subunit A: dmsA (HF677_015385); anaerobic dimethyl sulfoxide reductase subunit B: dmsB (HF677_012115), dmsB (HF677_015380); anaerobic dimethyl sulfoxide reductase subunit C: HF677_015375.
  3'-Phosphoadenylyl sulfate <=> Adenylyl sulfate. 3'-Phosphoadenylyl sulfate + H2O <=> Adenylyl sulfate + Orthophosphate (R00508, EC 3.1.3.7). Catalysed by 3'(2'), 5'-bisphosphate nucleotidase: cysQ (HF677_020890).
  O-Succinyl-L-homoserine + Hydrogen sulfide <=> L-Homocysteine + Succinate (R01288, EC 2.5.1.48). Catalysed by cystathionine gamma-synthase: metB (HF677_022630).
  Thiosulfate <=> Sulfite. Thiosulfate + Cyanide ion <=> Sulfite + Thiocyanate (R01931, EC 2.8.1.1). Catalysed by thiosulfate/3-mercaptopyruvate sulfurtransferase: sseA (HF677_006465); thiosulfate sulfurtransferase: glpE (HF677_001380); thiosulfate sulfurtransferase: pspE (HF677_011200).
  Thiosulfate <=> Hydrogen sulfide. Thiosulfate + Menaquinol <=> Sulfite + Hydrogen sulfide + Menaquinone (R10149, EC 1.8.5.5). Catalysed by thiosulfate reductase / polysulfide reductase chain A: phsA (HF677_009265); thiosulfate reductase electron transport protein: phsB (HF677_009270); thiosulfate reductase cytochrome b subunit: HF677_009275, HF677_012830.
  Thiosulfate <=> Tetrathionate. Tetrathionate + 2 e- <=> 2 Thiosulfate (R10150). Catalysed by tetrathionate reductase subunit A: ttrA (HF677_012880); tetrathionate reductase subunit B: ttrB (HF677_012870); tetrathionate reductase subunit C: ttrC (HF677_012875).
  Carbamoyl phosphate <=> Ammonia + CO2. ATP + Ammonia + HCO3- <=> ADP + Carbamoyl phosphate + H2O (R00150, EC 2.7.2.2). Catalysed by carbamate kinase: HF677_004320, arcC (HF677_020630).
  D-Glucose 1-phosphate <=> UDP-glucose. UTP + D-Glucose 1-phosphate <=> Diphosphate + UDP-glucose (R00289, EC 2.7.7.9). Catalysed by UTP--glucose-1-phosphate uridylyltransferase: galF (HF677_009110), galU (HF677_010815).
  UDP-glucose <=> UDP-glucuronate. UDP-glucose + H2O + 2 NAD+ <=> UDP-glucuronate + 2 NADH + 2 H+ (R00286, EC 1.1.1.22). Catalysed by UDPglucose 6-dehydrogenase: ugd (HF677_009180).
  O-Phospho-L-serine <=> L-Serine. O-Phospho-L-serine + H2O <=> L-Serine + Orthophosphate (R00582, EC 3.1.3.3). Catalysed by phosphoserine phosphatase: serB (HF677_020035).
  (R)-Lactate <=> Pyruvate. (R)-Lactate + NAD+ <=> Pyruvate + NADH + H+ (R00704, EC 1.1.1.28). Catalysed by D-lactate dehydrogenase (quinone): dld (HF677_008475); D-lactate dehydrogenase: HF677_011355.
  Ethanol <=> Acetaldehyde. Ethanol + NADP+ <=> Acetaldehyde + NADPH + H+ (R00746, EC 1.1.1.2). Catalysed by alcohol/geraniol dehydrogenase (NADP+): HF677_020530.
  Ethanol <=> Acetaldehyde. Ethanol + NAD+ <=> Acetaldehyde + NADH + H+ (R00754, EC 1.1.1.1). Catalysed by alcohol dehydrogenase: fucO (HF677_022835); S-(hydroxymethyl)glutathione dehydrogenase / alcohol dehydrogenase: HF677_011430; alcohol dehydrogenase: eutG (HF677_006775); acetaldehyde dehydrogenase / alcohol dehydrogenase: adhE; alcohol dehydrogenase: fucO (HF677_022835), yiaY (HF677_000680).
  D-Fructose 1-phosphate <=> Glycerone phosphate. D-Fructose 1-phosphate <=> Glycerone phosphate + D-Glyceraldehyde (R02568, EC 4.1.2.13). Catalysed by fructose-bisphosphate aldolase, class II: HF677_000360, HF677_000365, fbaA, HF677_021870; fructose-bisphosphate aldolase, class I: fbaB.
  D-Glucose 1-phosphate <=> alpha-D-Glucose. D-Glucose 1-phosphate + H2O <=> alpha-D-Glucose + Orthophosphate (R00947, EC 3.1.3.10). Catalysed by glucose-1-phosphatase: agp (HF677_014870); glucose-1-phosphatase: yihX (HF677_022960).
  alpha-D-Glucose <=> beta-D-Glucose (R01602, EC 5.1.3.3). Catalysed by aldose 1-epimerase: HF677_006350, galM (HF677_016045), HF677_022990.
  beta-D-Glucose <=> beta-D-Glucose 6-phosphate. ATP + beta-D-Glucose <=> ADP + beta-D-Glucose 6-phosphate (R01600, EC 2.7.1.2). Catalysed by glucokinase: glk (HF677_007065).
  alpha-D-Glucose <=> alpha-D-Glucose 6-phosphate. ATP + alpha-D-Glucose <=> ADP + alpha-D-Glucose 6-phosphate (R01786, EC 2.7.1.2). Catalysed by glucokinase: glk.
  D-Glucose 1-phosphate <=> alpha-D-Glucose 6-phosphate (R00959, EC 5.4.2.2). Catalysed by phosphoglucomutase: pgm (HF677_016435).
  Butanal <=> Butanoyl-CoA. Butanal + CoA + NAD+ <=> Butanoyl-CoA + NADH + H+ (R01172, EC 1.2.1.10). Catalysed by acetaldehyde dehydrogenase / alcohol dehydrogenase: adhE; acetaldehyde dehydrogenase: HF677_018175.
  Butanoyl-CoA <=> Crotonoyl-CoA. Butanoyl-CoA + NAD+ <=> Crotonoyl-CoA + NADH + H+ (R01171, EC 1.3.1.44). Catalysed by enoyl-[acyl-carrier protein] reductase / trans-2-enoyl-CoA reductase (NAD+): HF677_024310.
  Benzoyl phosphate <=> Benzoate. Benzoyl phosphate + H2O <=> Benzoate + Orthophosphate (R01421, EC 3.6.1.7). Catalysed by acylphosphatase: yccX (HF677_015035).
  D-Glucuronate <=> D-Fructuronate (R01482, EC 5.3.1.12). Catalysed by glucuronate isomerase: uxaC.
  Pyridoxamine <=> Pyridoxal. Pyridoxamine + H2O + Oxygen <=> Pyridoxal + Ammonia + Hydrogen peroxide (R01710, EC 1.4.3.5). Catalysed by pyridoxamine 5'-phosphate oxidase: pdxH (HF677_012395).
  Pyridoxine <=> Pyridoxal. Pyridoxine + Oxygen <=> Pyridoxal + Hydrogen peroxide (R01711, EC 1.4.3.5). Catalysed by pyridoxamine 5'-phosphate oxidase: pdxH.
  L-Homoserine <=> O-Phospho-L-homoserine. ATP + L-Homoserine <=> ADP + O-Phospho-L-homoserine (R01771, EC 2.7.1.39). Catalysed by homoserine kinase: thrB (HF677_019945).
  O-Phospho-L-homoserine <=> L-Threonine. O-Phospho-L-homoserine + H2O <=> L-Threonine + Orthophosphate (R01466, EC 4.2.3.1). Catalysed by threonine synthase: thrC (HF677_019940).
  L-Threonine <=> Glycine. L-Threonine <=> Glycine + Acetaldehyde (R00751, EC 4.1.2.48). Catalysed by threonine aldolase: ltaE (HF677_008665).
  L-Homoserine <=> L-Aspartate 4-semialdehyde. L-Homoserine + NAD+ <=> L-Aspartate 4-semialdehyde + NADH + H+ (R01773, EC 1.1.1.3). Catalysed by bifunctional aspartokinase / homoserine dehydrogenase 1: thrA; bifunctional aspartokinase / homoserine dehydrogenase 2: metL.
  L-Homoserine <=> L-Aspartate 4-semialdehyde. L-Homoserine + NADP+ <=> L-Aspartate 4-semialdehyde + NADPH + H+ (R01775, EC 1.1.1.3). Catalysed by bifunctional aspartokinase / homoserine dehydrogenase 1: thrA; bifunctional aspartokinase / homoserine dehydrogenase 2: metL.
  L-Homoserine <=> O-Succinyl-L-homoserine. Succinyl-CoA + L-Homoserine <=> CoA + O-Succinyl-L-homoserine (R01777, EC 2.3.1.46). Catalysed by homoserine O-succinyltransferase/O-acetyltransferase: metA (HF677_022245).
  Pectin <=> Pectate. Pectin + n H2O <=> n Methanol + Pectate (R02362, EC 3.1.1.11). Catalysed by pectinesterase: HF677_015925.
  L-Rhamnose <=> L-Rhamnulose (R02437, EC 5.3.1.14). Catalysed by L-rhamnose isomerase: rhaA (HF677_022825).
  L-Rhamnulose <=> L-Rhamnulose 1-phosphate. ATP + L-Rhamnulose <=> ADP + L-Rhamnulose 1-phosphate (R03014, EC 2.7.1.5). Catalysed by rhamnulokinase: rhaB (HF677_022820).
  L-Rhamnulose 1-phosphate <=> (S)-Lactaldehyde + Glycerone phosphate. L-Rhamnulose 1-phosphate <=> Glycerone phosphate + (S)-Lactaldehyde (R02263, EC 4.1.2.19). Catalysed by rhamnulose-1-phosphate aldolase: rhaD (HF677_022830).
  (S)-Lactaldehyde <=> (S)-Lactate. (S)-Lactaldehyde + NAD+ + H2O <=> (S)-Lactate + NADH + H+ (R01446, EC 1.2.1.22). Catalysed by lactaldehyde dehydrogenase / glycolaldehyde dehydrogenase: aldA.
  L-Rhamnonate <=> 2-Dehydro-3-deoxy-L-rhamnonate. L-Rhamnonate <=> 2-Dehydro-3-deoxy-L-rhamnonate + H2O (R03774, EC 4.2.1.90). Catalysed by L-rhamnonate dehydratase: rhmD (HF677_007865).
  2-Dehydro-3-deoxy-L-rhamnonate <=> (S)-Lactaldehyde. 2-Dehydro-3-deoxy-L-rhamnonate <=> (S)-Lactaldehyde + Pyruvate (R02261, EC 4.1.2.53). Catalysed by 2-dehydro-3-deoxy-L-rhamnonate aldolase: yfaU (HF677_007875).
  D-Mannonate <=> D-Fructuronate. D-Mannonate + NAD+ <=> D-Fructuronate + NADH + H+ (R02454, EC 1.1.1.57). Catalysed by fructuronate reductase: HF677_001065, HF677_012065, HF677_020340.
  Trimethylamine N-oxide <=> Trimethylamine. Trimethylamine + 2 Ferricytochrome c + H2O <=> Trimethylamine N-oxide + 2 Ferrocytochrome c + 2 H+ (R02560, EC 1.7.2.3). Catalysed by trimethylamine-N-oxide reductase (cytochrome c): torA (HF677_008205), torA (HF677_017205).
  N-Succinyl-LL-2,6-diaminoheptanedioate <=> LL-2,6-Diaminoheptanedioate. N-Succinyl-LL-2,6-diaminoheptanedioate + H2O <=> Succinate + LL-2,6-Diaminoheptanedioate (R02734, EC 3.5.1.18). Catalysed by succinyl-diaminopimelate desuccinylase: dapE (HF677_006680).
  LL-2,6-Diaminoheptanedioate <=> meso-2,6-Diaminoheptanedioate (R02735, EC 5.1.1.7). Catalysed by diaminopimelate epimerase: dapF (HF677_024480).
  meso-2,6-Diaminoheptanedioate <=> L-Lysine. meso-2,6-Diaminoheptanedioate <=> L-Lysine + CO2 (R00451, EC 4.1.1.20). Catalysed by diaminopimelate decarboxylase: lysA (HF677_004385).
  L-Fucose <=> L-Fuculose (R03163, EC 5.3.1.25, 5.3.1.3). Catalysed by L-fucose/D-arabinose isomerase: fucI (HF677_004570).
  L-Fuculose <=> L-Fuculose 1-phosphate. ATP + L-Fuculose <=> ADP + L-Fuculose 1-phosphate (R03241, EC 2.7.1.51). Catalysed by L-fuculokinase: fucK (HF677_004565).
  L-Fuculose 1-phosphate <=> (S)-Lactaldehyde + Glycerone phosphate. L-Fuculose 1-phosphate <=> Glycerone phosphate + (S)-Lactaldehyde (R02262, EC 4.1.2.17). Catalysed by L-fuculose-phosphate aldolase: fucA (HF677_004600).
  D-Fructose <=> D-Fructose 1-phosphate. Protein N(pi)-phospho-L-histidine + D-Fructose <=> Protein histidine + D-Fructose 1-phosphate (R03232, EC 2.7.1.202). Catalysed by fructose PTS system EIIA component: HF677_000345; fructose PTS system EIIB component: HF677_000350; fructose PTS system EIIBC or EIIC component: HF677_000355, fruA (HF677_008280).
  2-Carboxy-2,5-dihydro-5-oxofuran-2-acetate <=> 3-Carboxy-cis,cis-muconate (R03307, EC 5.5.1.2). Catalysed by 3-carboxy-cis,cis-muconate cycloisomerase: HF677_007035.
  2-Carboxy-2,5-dihydro-5-oxofuran-2-acetate <=> 2-Oxo-2,3-dihydrofuran-5-acetate. 2-Carboxy-2,5-dihydro-5-oxofuran-2-acetate <=> 2-Oxo-2,3-dihydrofuran-5-acetate + CO2 (R03470, EC 4.1.1.44). Catalysed by 4-carboxymuconolactone decarboxylase: HF677_022610.
  Geraniol <=> Geranial. Geraniol + NADP+ <=> Geranial + NADPH + H+ (R03581, EC 1.1.1.183). Catalysed by alcohol/geraniol dehydrogenase (NADP+): HF677_020530.
  7-Methyl-3-oxo-6-octenoyl-CoA <=> 5-Methylhex-4-enoyl-CoA + Acetyl-CoA. 7-Methyl-3-oxo-6-octenoyl-CoA + CoA <=> 5-Methylhex-4-enoyl-CoA + Acetyl-CoA (R08091, EC 2.3.1.16). Catalysed by acetyl-CoA acyltransferase: fadI, fadA.
  (2E)-5-Methylhexa-2,4-dienoyl-CoA <=> 3-Hydroxy-5-methylhex-4-enoyl-CoA. (2E)-5-Methylhexa-2,4-dienoyl-CoA + H2O <=> 3-Hydroxy-5-methylhex-4-enoyl-CoA (R08093, EC 4.2.1.17). Catalysed by 3-hydroxyacyl-CoA dehydrogenase / enoyl-CoA hydratase / 3-hydroxybutyryl-CoA epimerase: fadJ; 3-hydroxyacyl-CoA dehydrogenase / enoyl-CoA hydratase / 3-hydroxybutyryl-CoA epimerase / enoyl-CoA isomerase: fadB.
  3-Hydroxy-5-methylhex-4-enoyl-CoA <=> 5-Methyl-3-oxo-4-hexenoyl-CoA. 3-Hydroxy-5-methylhex-4-enoyl-CoA + NAD+ <=> 5-Methyl-3-oxo-4-hexenoyl-CoA + NADH + H+ (R08094, EC 1.1.1.35). Catalysed by 3-hydroxyacyl-CoA dehydrogenase / enoyl-CoA hydratase / 3-hydroxybutyryl-CoA epimerase: fadJ; 3-hydroxyacyl-CoA dehydrogenase / enoyl-CoA hydratase / 3-hydroxybutyryl-CoA epimerase / enoyl-CoA isomerase: fadB.
  5-Methyl-3-oxo-4-hexenoyl-CoA <=> 3-Methylcrotonyl-CoA. 5-Methyl-3-oxo-4-hexenoyl-CoA + CoA <=> 3-Methylcrotonyl-CoA + Acetyl-CoA (R08095, EC 2.3.1.16). Catalysed by acetyl-CoA acyltransferase: fadI, fadA.
  O-Phospho-L-serine <=> 3-Phosphonooxypyruvate. O-Phospho-L-serine + 2-Oxoglutarate <=> 3-Phosphonooxypyruvate + L-Glutamate (R04173, EC 2.6.1.52). Catalysed by phosphoserine aminotransferase: serC (HF677_015300).
  2,3,4,5-Tetrahydrodipicolinate <=> (2S,4S)-4-Hydroxy-2,3,4,5-tetrahydrodipicolinate. 2,3,4,5-Tetrahydrodipicolinate + NAD+ + H2O <=> (2S,4S)-4-Hydroxy-2,3,4,5-tetrahydrodipicolinate + NADH + H+ (R04198, EC 1.17.1.8). Catalysed by 4-hydroxy-tetrahydrodipicolinate reductase: dapB (HF677_019760).
  2,3,4,5-Tetrahydrodipicolinate <=> (2S,4S)-4-Hydroxy-2,3,4,5-tetrahydrodipicolinate. 2,3,4,5-Tetrahydrodipicolinate + NADP+ + H2O <=> (2S,4S)-4-Hydroxy-2,3,4,5-tetrahydrodipicolinate + NADPH + H+ (R04199, EC 1.17.1.8). Catalysed by 4-hydroxy-tetrahydrodipicolinate reductase: dapB.
  Protoanemonin <=> cis-Acetylacrylate. Protoanemonin + H2O <=> cis-Acetylacrylate (R05510, EC 3.1.1.45). Catalysed by carboxymethylenebutenolidase: HF677_003410, HF677_024565.
  2,3,4,5-Tetrahydrodipicolinate <=> N-Succinyl-2-L-amino-6-oxoheptanedioate. Succinyl-CoA + 2,3,4,5-Tetrahydrodipicolinate + H2O <=> CoA + N-Succinyl-2-L-amino-6-oxoheptanedioate (R04365, EC 2.3.1.117). Catalysed by 2,3,4,5-tetrahydropyridine-2,6-dicarboxylate N-succinyltransferase: dapD (HF677_019110).
  N-Succinyl-LL-2,6-diaminoheptanedioate <=> N-Succinyl-2-L-amino-6-oxoheptanedioate. N-Succinyl-LL-2,6-diaminoheptanedioate + 2-Oxoglutarate <=> N-Succinyl-2-L-amino-6-oxoheptanedioate + L-Glutamate (R04475, EC 2.6.1.17). Catalysed by acetylornithine/N-succinyldiaminopimelate aminotransferase: HF677_001620.
  cis-4-Carboxymethylenebut-2-en-4-olide <=> 2-Maleylacetate. cis-4-Carboxymethylenebut-2-en-4-olide + H2O <=> 2-Maleylacetate (R03893, EC 3.1.1.45). Catalysed by carboxymethylenebutenolidase: HF677_003410, HF677_024565.
  trans-3-Chloro-2-propene-1-ol <=> trans-3-Chloroallyl aldehyde. trans-3-Chloro-2-propene-1-ol + NAD+ <=> trans-3-Chloroallyl aldehyde + NADH + H+ (R05233, EC 1.1.1.1). Catalysed by alcohol dehydrogenase: fucO; S-(hydroxymethyl)glutathione dehydrogenase / alcohol dehydrogenase: HF677_011430; acetaldehyde dehydrogenase / alcohol dehydrogenase: adhE; alcohol dehydrogenase: fucO, yiaY.
  cis-3-Chloro-2-propene-1-ol <=> cis-3-Chloroallyl aldehyde. cis-3-Chloro-2-propene-1-ol + NAD+ <=> cis-3-Chloroallyl aldehyde + NADH + H+ (R05234, EC 1.1.1.1). Catalysed by alcohol dehydrogenase: fucO; S-(hydroxymethyl)glutathione dehydrogenase / alcohol dehydrogenase: HF677_011430; acetaldehyde dehydrogenase / alcohol dehydrogenase: adhE; alcohol dehydrogenase: fucO, yiaY.
  Benzoylacetyl-CoA <=> Benzoyl-CoA. Benzoylacetyl-CoA + CoA <=> Benzoyl-CoA + Acetyl-CoA (R05506, EC 2.3.1.16). Catalysed by acetyl-CoA acyltransferase: fadI, fadA.
  3-(2,3-Dihydroxyphenyl)propanoate <=> 2-Hydroxy-6-oxonona-2,4-diene-1,9-dioate. 3-(2,3-Dihydroxyphenyl)propanoate + Oxygen <=> 2-Hydroxy-6-oxonona-2,4-diene-1,9-dioate (R04376, EC 1.13.11.16). Catalysed by 2,3-dihydroxyphenylpropionate 1,2-dioxygenase: mhpB.
  3-(3-Hydroxyphenyl)propanoic acid <=> 3-(2,3-Dihydroxyphenyl)propanoate. 3-(3-Hydroxyphenyl)propanoic acid + Oxygen + NADH + H+ <=> 3-(2,3-Dihydroxyphenyl)propanoate + H2O + NAD+ (R06786, EC 1.14.13.127). Catalysed by 3-(3-hydroxy-phenyl)propionate hydroxylase: HF677_018195.
  Phenylpropanoate <=> cis-3-(Carboxy-ethyl)-3,5-cyclo-hexadiene-1,2-diol. Phenylpropanoate + Oxygen + NADH + H+ <=> cis-3-(Carboxy-ethyl)-3,5-cyclo-hexadiene-1,2-diol + NAD+ (R06782, EC 1.14.12.19). Catalysed by 3-phenylpropionate/trans-cinnamate dioxygenase ferredoxin reductase component: HF677_006305; 3-phenylpropionate/trans-cinnamate dioxygenase subunit alpha: HF677_006325; 3-phenylpropionate/trans-cinnamate dioxygenase subunit beta: HF677_006320.
  cis-3-(Carboxy-ethyl)-3,5-cyclo-hexadiene-1,2-diol <=> 3-(2,3-Dihydroxyphenyl)propanoate. cis-3-(Carboxy-ethyl)-3,5-cyclo-hexadiene-1,2-diol + NAD+ <=> 3-(2,3-Dihydroxyphenyl)propanoate + NADH + H+ (R06784, EC 1.3.1.87). Catalysed by 2,3-dihydroxy-2,3-dihydrophenylpropionate dehydrogenase: hcaB.
  cis-2-Chloro-4-carboxymethylenebut-2-en-1,4-olide <=> 2-Chloromaleylacetate. cis-2-Chloro-4-carboxymethylenebut-2-en-1,4-olide + H2O <=> 2-Chloromaleylacetate (R05511, EC 3.1.1.45). Catalysed by carboxymethylenebutenolidase: HF677_003410, HF677_024565.
  trans-4-Carboxymethylenebut-2-en-4-olide <=> 2-Maleylacetate. trans-4-Carboxymethylenebut-2-en-4-olide + H2O <=> 2-Maleylacetate (R06838, EC 3.1.1.45). Catalysed by carboxymethylenebutenolidase: HF677_003410, HF677_024565.
  D-Mannonate <=> 2-Dehydro-3-deoxy-D-gluconate. D-Mannonate <=> 2-Dehydro-3-deoxy-D-gluconate + H2O (R05606, EC 4.2.1.8). Catalysed by mannonate dehydratase: uxuA (HF677_001070), uxuA (HF677_008190), uxuA (HF677_020345); mannonate dehydratase: rspA (HF677_012080).
  2,5-Dichloro-carboxymethylenebut-2-en-4-olide <=> 2,5-Dichloro-4-oxohex-2-enedioate. 2,5-Dichloro-carboxymethylenebut-2-en-4-olide + H2O <=> 2,5-Dichloro-4-oxohex-2-enedioate (R06835, EC 3.1.1.45). Catalysed by carboxymethylenebutenolidase: HF677_003410, HF677_024565.
  1-Hydroxymethylnaphthalene <=> 1-Naphthaldehyde. 1-Hydroxymethylnaphthalene + NAD+ <=> 1-Naphthaldehyde + NADH + H+ (R06917, EC 1.1.1.1). Catalysed by alcohol dehydrogenase: fucO; S-(hydroxymethyl)glutathione dehydrogenase / alcohol dehydrogenase: HF677_011430; acetaldehyde dehydrogenase / alcohol dehydrogenase: adhE; alcohol dehydrogenase: fucO, yiaY.
  (2-Naphthyl)methanol <=> 2-Naphthaldehyde. (2-Naphthyl)methanol + NAD+ <=> 2-Naphthaldehyde + NADH + H+ (R06927, EC 1.1.1.1). Catalysed by alcohol dehydrogenase: fucO; S-(hydroxymethyl)glutathione dehydrogenase / alcohol dehydrogenase: HF677_011430; acetaldehyde dehydrogenase / alcohol dehydrogenase: adhE; alcohol dehydrogenase: fucO, yiaY.
  3-Hydroxy-5-oxohexanoate <=> 3-Hydroxy-5-oxohexanoyl-CoA. 3-Hydroxy-5-oxohexanoate + Acetyl-CoA <=> 3-Hydroxy-5-oxohexanoyl-CoA + Acetate (R07832, EC 2.8.3.8). Catalysed by acetate CoA/acetoacetate CoA-transferase alpha subunit: atoD (HF677_007945); acetate CoA/acetoacetate CoA-transferase beta subunit: HF677_007940; acetate CoA-transferase: HF677_013005.
  Trinitrotoluene <=> 4-Hydroxylamino-2,6-dinitrotoluene. Trinitrotoluene + 2 NADPH + 2 H+ <=> 4-Hydroxylamino-2,6-dinitrotoluene + 2 NADP+ + H2O (R08014, EC 1.-.-.-). Catalysed by nitroreductase: nfsA (HF677_015505); nitroreductase / dihydropteridine reductase: nfsB (HF677_017050); N-ethylmaleimide reductase: HF677_012455.
  2,4-Diamino-6-nitrotoluene <=> 2,4-Diamino-6-hydroxylaminotoluene (R08034, EC 1.12.99.6). Catalysed by hydrogenase large subunit: hybC (HF677_003440), hyaB (HF677_018390); hydrogenase small subunit: hybO (HF677_003425), HF677_018385.
  Trinitrotoluene <=> 4-Hydroxylamino-2,6-dinitrotoluene. Trinitrotoluene + 2 NADH + 2 H+ <=> 4-Hydroxylamino-2,6-dinitrotoluene + 2 NAD+ + H2O (R08017, EC 1.-.-.-). Catalysed by nitroreductase: nfsA; nitroreductase / dihydropteridine reductase: nfsB; N-ethylmaleimide reductase: HF677_012455.
  Trinitrotoluene <=> 2-Hydroxylamino-4,6-dinitrotoluene. Trinitrotoluene + 2 NADH + 2 H+ <=> 2-Hydroxylamino-4,6-dinitrotoluene + 2 NAD+ + H2O (R08042, EC 1.-.-.-). Catalysed by nitroreductase: nfsA; nitroreductase / dihydropteridine reductase: nfsB; N-ethylmaleimide reductase: HF677_012455.
  Nerol <=> cis-Citral. Nerol + NADP+ <=> cis-Citral + NADPH + H+ (R08083, EC 1.1.1.183). Catalysed by alcohol/geraniol dehydrogenase (NADP+): HF677_020530.
  5-Fluoromuconolactone <=> 2-Maleylacetate. 5-Fluoromuconolactone + H2O <=> 2-Maleylacetate + Hydrofluoric acid (R08120, EC 3.1.1.45). Catalysed by carboxymethylenebutenolidase: HF677_003410, HF677_024565.
  4-Fluoromuconolactone <=> 2-Maleylacetate. 4-Fluoromuconolactone + H2O <=> 2-Maleylacetate + Hydrofluoric acid (R08121, EC 3.1.1.45). Catalysed by carboxymethylenebutenolidase: HF677_003410, HF677_024565.
  2,3,5-Trichlorodienelactone <=> 2,3,5-Trichloromaleylacetate. 2,3,5-Trichlorodienelactone + H2O <=> 2,3,5-Trichloromaleylacetate (R09136, EC 3.1.1.45). Catalysed by carboxymethylenebutenolidase: HF677_003410, HF677_024565.
  3-Chloro-2-methyldienelactone <=> 3-Chloro-2-methylmaleylacetate. 3-Chloro-2-methyldienelactone + H2O <=> 3-Chloro-2-methylmaleylacetate (R09220, EC 3.1.1.45). Catalysed by carboxymethylenebutenolidase: HF677_003410, HF677_024565.
  2-Chloro-5-methyl-cis-dienelactone <=> 2-Chloro-5-methylmaleylacetate. 2-Chloro-5-methyl-cis-dienelactone + H2O <=> 2-Chloro-5-methylmaleylacetate (R09222, EC 3.1.1.45). Catalysed by carboxymethylenebutenolidase: HF677_003410, HF677_024565.
  Ethanol <=> Acetaldehyde. Ethanol + Ubiquinone <=> Acetaldehyde + Ubiquinol (R09479, EC 1.1.5.5). Catalysed by alcohol dehydrogenase (quinone), cytochrome c subunit: HF677_012765.
  Methanesulfonic acid <=> Sulfite. Methanesulfonic acid + Reduced FMN + Oxygen <=> FMN + Sulfite + H2O + Formaldehyde (R10206, EC 1.14.14.34, 1.14.14.5). Catalysed by FMN reductase: ssuE (HF677_015155); alkanesulfonate monooxygenase: ssuD (HF677_015165).
  3,24-Dioxocholest-4-en-26-oyl-CoA <=> 3-Oxochol-4-en-24-oyl-CoA. 3,24-Dioxocholest-4-en-26-oyl-CoA + CoA <=> 3-Oxochol-4-en-24-oyl-CoA + Propanoyl-CoA (R13467, EC 2.3.1.16). Catalysed by acetyl-CoA acyltransferase: fadI, fadA.
  3,22-Dioxochol-4-en-24-oyl-CoA <=> 3-Oxopregnene-20-carboxyl-CoA. 3,22-Dioxochol-4-en-24-oyl-CoA + CoA <=> 3-Oxopregnene-20-carboxyl-CoA + Acetyl-CoA (R13471, EC 2.3.1.16). Catalysed by acetyl-CoA acyltransferase: fadI, fadA.
  3-[(3aS,4S,5R,7aS)-5-Hydroxy-7a-methyl-1-oxooctahydro-1H-inden-4-yl]-3-oxopropanoyl-CoA <=> (3aS,4S,5R,7aS)-5-Hydroxy-7a-methyl-1-oxooctahydro-1H-indene-4-carboxyl-CoA + Acetyl-CoA. 3-[(3aS,4S,5R,7aS)-5-Hydroxy-7a-methyl-1-oxooctahydro-1H-inden-4-yl]-3-oxopropanoyl-CoA + CoA <=> (3aS,4S,5R,7aS)-5-Hydroxy-7a-methyl-1-oxooctahydro-1H-indene-4-carboxyl-CoA + Acetyl-CoA (R13479, EC 2.3.1.16). Catalysed by acetyl-CoA acyltransferase: fadI, fadA.
  9-Carboxy-6-methyl-3,7-dioxononanoyl-CoA <=> 7-Carboxy-4-methyl-5-oxoheptanoyl-CoA. 9-Carboxy-6-methyl-3,7-dioxononanoyl-CoA + CoA <=> 7-Carboxy-4-methyl-5-oxoheptanoyl-CoA + Acetyl-CoA (R13483, EC 2.3.1.16). Catalysed by acetyl-CoA acyltransferase: fadI, fadA.

[Other genes on the map]
  kduI (HF677_004360): 5-dehydro-4-deoxy-D-glucuronate isomerase [K01815; EC 5.3.1.17]
  fucU (HF677_004560): L-fucose mutarotase [K02431; EC 5.1.3.29]
  torC (HF677_008200): pentaheme c-type cytochrome TorC [K03532]
  torC (HF677_017210): pentaheme c-type cytochrome TorC [K03532]
  torD (HF677_008210): molecular chaperone TorD [K03533]
  torD (HF677_017200): molecular chaperone TorD [K03533]
  fdx (HF677_006445): ferredoxin, 2Fe-2S [K04755]
  HF677_017190: cytochrome C [K07821]
  HF677_004370: cupin domain-containing protein [K26933; EC 4.2.99.25]

[Modules complete in this genome]
  Pentose phosphate pathway (Pentose phosphate cycle) (M00004)
  Pentose phosphate pathway, oxidative phase, glucose-6P => ribulose-5P (M00006)
  Pentose phosphate pathway, non-oxidative phase, fructose-6P => ribose-5P (M00007)
  Entner-Doudoroff pathway, glucose-6P => glyceraldehyde-3P + pyruvate (M00008)
  Assimilatory sulfate reduction, sulfate => H2S (M00176)
  Trans-cinnamate degradation, trans-cinnamate => acetyl-CoA (M00545)
  Ascorbate degradation, ascorbate => D-xylulose-5P (M00550)
  Dissimilatory nitrate reduction, nitrate => ammonia (M00530)
  Galacturonate degradation, bacteria, galacturonate => pyruvate + glyceraldehyde-3P (M00631)
  Phosphate acetyltransferase-acetate kinase pathway, acetyl-CoA => acetate (M00579)
  CAM (Crassulacean acid metabolism), dark (M00168)
  Lysine degradation, bacteria, L-lysine => succinate (M00956)
  Methylcitrate cycle (M00982)

[Related pathways]
  Glycolysis / Gluconeogenesis; Citrate cycle (TCA cycle); Pentose phosphate pathway; Fructose and mannose metabolism; Ascorbate and aldarate metabolism; Purine metabolism; Glycine, serine and threonine metabolism; Lysine biosynthesis; Lysine degradation; Tyrosine metabolism; Phenylalanine metabolism; Chlorocyclohexane and chlorobenzene degradation; Benzoate degradation; Fluorobenzoate degradation; Phosphonate and phosphinate metabolism; Inositol phosphate metabolism; Pyruvate metabolism; Dioxin degradation; Xylene degradation; Toluene degradation; Chloroalkane and chloroalkene degradation; Naphthalene degradation; Aminobenzoate degradation; Glyoxylate and dicarboxylate metabolism; Nitrotoluene degradation; Methane metabolism; Carbon fixation by Calvin cycle; Other carbon fixation pathways; Vitamin B6 metabolism; Nicotinate and nicotinamide metabolism; Pinene, camphor and geraniol degradation; Nitrogen metabolism; Sulfur metabolism; Caprolactam degradation
